Pathway: Fatty acid biosynthesis - Acinetobacter sp. ESL0695
KEGG pathway aces00061
Organism: Acinetobacter sp. ESL0695
Projected from a reference pathway through KEGG orthologs, so not all of it need apply to this organism.
Only part of this genome's gene assignments is listed here.
Class: Metabolism > Lipid metabolism

[Reactions]
  Acetyl-CoA <=> Malonyl-CoA. ATP + Acetyl-CoA + HCO3- <=> ADP + Orthophosphate + Malonyl-CoA (R00742, EC 6.4.1.2). Catalysed by acetyl-CoA carboxylase, biotin carboxylase subunit: accC (OZX61_06040); acetyl-CoA carboxylase carboxyl transferase subunit beta: accD (OZX61_09865).
